A KEGG organism pathway
Organism: Helicobacter pylori UM066 (Prokaryotes > Bacteria > Campylobacterota > Helicobacter)
Genes are placed on KEGG's reference pathway by orthology. The organism may not use every step.

Reaction sequence 1
Step 1: L-Serine => O-Acetyl-L-serine. L-Serine + Acetyl-CoA <=> O-Acetyl-L-serine + CoA (R00586, EC 2.3.1.30). Catalysed by serine O-acetyltransferase: K751_01555.
Step 2: O-Acetyl-L-serine + Hydrogen sulfide => L-Cysteine. O-Acetyl-L-serine + Hydrogen sulfide <=> L-Cysteine + Acetate (R00897, EC 2.5.1.47). Catalysed by cysteine synthase: K751_07095.

Name of this pathway: Sulfur metabolism - Helicobacter pylori UM066
KEGG pathway hpyu00920
Class: Metabolism > Energy metabolism

Modules complete in this genome
Cysteine biosynthesis, serine => cysteine (M00021)
